One subsystem of AGORA2 Escherichia coli DEC9A, a genome-scale metabolic model of Escherichia coli DEC9A, version 2.01: 5 reactions and 6 genes.

1. 6-phospho-3-hexuloisomerase, EC 5.3.1.27
   D-arabino-6-Phospho-hex-3-ulose ⇌ D-Fructose 6-phosphate  (cytosol)
   Genes: BF03_RS03105 or WP_001149582.1

2. alpha,beta-Dihydroxyethyl-TPP:formaldehyde glycolaldehydetransferase
   alpha,beta-Dihydroxyethyl-ThDP + formaldehyde ⇌ glycerone + H+ + Thiamine diphosphate  (cytosol)
   Genes: WP_000006806.1

3. D-Xylulose-5-phosphate:formaldehyde glycolaldehydetransferase
   formaldehyde + D-xylulose 5-phosphate(2-) ⇌ glycerone + Glyceraldehyde 3-phosphate  (cytosol)
   Genes: WP_000006806.1

4. formaldehyde dehydrogenase, EC 1.1.1, 1.1.1.284
   hydroxymethylglutathione + NAD+ ⇌ S-formylglutathionate(1-) + H+ + NADH  (cytosol)
   Genes: BF03_RS22660 or WP_000842102.1

5. S-(hydroxymethyl)glutathione:NADP+ oxidoreductase, EC 1.1.1.284
   S-(hydroxymethyl)glutathione(1-) + NADP+ ⇌ S-formylglutathionate(1-) + H+ + NADPH  (cytosol)
   Genes: WP_000646160.1 or (BF03_RS22660 or WP_000842102.1)

Subsystem: Methane metabolism